One subsystem of BL (cumbof/muODE), a genome-scale metabolic model of an organism or community that the file does not name: 13 reactions and 6 genes.

reaction | equation | compartment | EC | gene rule | PMID
ATP:alpha-D-glucose-1-phosphate adenylyltransferase | ATP + Glucose-1-phosphate <=> PPi + ADPglucose | cytosol | 2.7.7.27 | CP001095_1_1639 | -
alpha-D-Glucose 1-phosphate 1,6-phosphomutase | Glucose-1-phosphate <=> D-glucose-6-phosphate | cytosol | 5.4.2.2 | CP001095_1_2245 | -
D-glucose-6-phosphate aldose-ketose-isomerase | D-glucose-6-phosphate <=> D-fructose-6-phosphate | cytosol | 5.3.1.9 | CP001095_1_415 | -
beta-D-Glucose 6-phosphate ketol-isomerase | beta-D-Glucose 6-phosphate <=> D-fructose-6-phosphate | cytosol | 5.3.1.9 | CP001095_1_415 | -
alpha-D-Glucose 6-phosphate ketol-isomerase | D-glucose-6-phosphate <=> beta-D-Glucose 6-phosphate | cytosol | 5.3.1.9 | CP001095_1_415 | -
alpha-D-glucose 1,6-phosphomutase | Glucose-1-phosphate <=> beta-D-Glucose 6-phosphate | cytosol | 5.4.2.2 | CP001095_1_2245 | -
D-Ribose 1,5-phosphomutase | Ribose 1-phosphate <=> ribose-5-phosphate | cytosol | 5.4.2.2 | CP001095_1_2245 | -
alpha-D-Hexose 1-phosphate 1,6-phosphomutase | alpha-D-Hexose 1-phosphate <=> alpha-D-Hexose 6-phosphate | cytosol | 5.4.2.2 | CP001095_1_2245 | -
1,4-alpha-glucan branching enzyme (glycogen -> bglycogen) | branching glycogen => Glycogen | cytosol | 2.4.1.18 | CP001095_1_1813 | -
1,4-alpha-glucan branching enzyme | Amylose <=> Glycogen | cytosol | 2.4.1.18 | CP001095_1_1813 | -
D-Ribose 1,5-phosphomutase | Ribose 1-phosphate <=> alpha-D-Ribose 5-phosphate | cytosol | 5.4.2.2 | CP001095_1_2245 | -
alpha-D-Glucose 6-phosphate ketol-isomerase | 6-O-phosphonato-alpha-D-glucopyranose <=> 6-O-phosphonato-beta-D-fructofuranose | cytosol | 5.3.1.9 | CP001095_1_415 | -
debranching enzyme, glycogen α-1,6-glucanohydrolase | H2O + Glycogen => Maltose + Amylotriose | extracellular space | 3.2.1.68 | CP001095_1_1792 or CP001095_1_2302 | -

Genes: CP001095_1_415, CP001095_1_1639, CP001095_1_2245, CP001095_1_1813, CP001095_1_1792, CP001095_1_2302

Subsystem: starch biosynthesis